Glyoxylate and dicarboxylate metabolism in Clostridium sp. CAG:127
Subsystem of 1262774.0 (lanl/friendlyNets), a genome-scale metabolic model of Clostridium sp. CAG:127. It holds 3 reactions and 5 genes.
The model file names no subsystems; reactions are grouped by the subsystem or pathway that their identifiers have in BiGG, VMH, KEGG or MetaCyc, so a group may be only a fragment of its pathway.

1. (3R)-3-Hydroxybutanoyl-CoA hydro-lyase, EC 4.2.1.55
   (R)-3-Hydroxybutanoyl-CoA ⇌ Crotonyl-CoA + H2O  (cytosol)
   Genes: CCZ05592.1

2. (R,R)-tartrate hydro-lyase (oxaloacetate-forming), EC 4.2.1.32
   Tartrate → H2O + Oxaloacetate  (cytosol)
   Genes: CCZ05609.1 or CCZ05611.1

3. 2-Phosphoglycolate phosphohydrolase, EC 3.1.3.18
   2-Phosphoglycolate + H2O → Glycolate + Phosphate  (cytosol)
   Genes: CCZ06604.1 or CCZ08653.1